A KEGG organism pathway
Organism: Methylorubrum extorquens AM1 (Prokaryotes > Bacteria > Alphaproteobacteria > Methylorubrum)
The steps and any description are KEGG's general ones. This genome's genes are matched to them by orthology.

## Genes
* rocF (Mex_1p0363): arginase (arginine amidinase) [K01476; EC 3.5.3.1]
* Mex_1p0770: ornithine decarboxylase [K01581; EC 4.1.1.17]
* Mex_1p2027: putative ornithine/diaminopimelate PLP-dependent decarboxylase [K01581; EC 4.1.1.17]
* petA (Mex_1p2509): Ubiquinol-cytochrome c reductase complex, iron-sulfur subunit (Rieske iron-sulfur protein) [K00411; EC 7.1.1.8]

The pathway described above: Efferocytosis - Methylorubrum extorquens AM1
KEGG pathway mea04148
Class: Cellular Processes > Transport and catabolism
